One subsystem of mutant_purE (IdunBurgos/SteadierCom-Case-Studies), a genome-scale metabolic model of an organism or community that the file does not name: 248 reactions and 26 genes (part 2 of 2).
The model file names no subsystems; reactions are grouped by the subsystem or pathway that their identifiers have in BiGG, VMH, KEGG or MetaCyc, so a group may be only a fragment of its pathway.

124. Lysophospholipase L2 (2-acylglycerophosphoglycerol, n-C14:1)
   2-Acyl-sn-glycero-3-phosphoglycerol (n-C14:1) + H2O -> Glycerophosphoglycerol + H+ + Tetradecenoate (n-C14:1)  (cytosol)
   Genes: pldB
   MetaNetX MNXR101192

125. Phospholipase A1 (phosphatidylethanolamine, n-C12:0) (periplasm)
   H2O + Phosphatidylethanolamine (didodecanoyl, n-C12:0) -> 2-Acyl-sn-glycero-3-phosphoethanolamine (n-C12:0) + Dodecanoate (n-C12:0) + H+  (periplasm)
   Genes: pldA
   MetaNetX MNXR102974

126. Apolipoprotein N-acyltransferase (phosphatidylethanolamine, periplasm)
   Applipoprotein + Phosphatidylethanolamine (dihexadecanoyl, n-C16:0) -> 2-Acyl-sn-glycero-3-phosphoethanolamine (n-C16:0) + Lipoprotein  (periplasm)
   Genes: lpp and lnt
   MetaNetX MNXR95782

127. Phospholipase A1 (phosphatidylethanolamine, n-C18:1) (periplasm)
   H2O + Phosphatidylethanolamine (dioctadec-11-enoyl, n-C18:1) -> 2-Acyl-sn-glycero-3-phosphoethanolamine (n-C18:1) + H+ + Octadecenoate (n-C18:1)  (periplasm)
   Genes: pldA
   MetaNetX MNXR102980

128. Phosphatidylglycerol phosphate phosphatase (periplasm, n-C14:0)
   H2O + Phosphatidylglycerophosphate (ditetradecanoyl, n-C14:0) -> Phosphatidylglycerol (ditetradecanoyl, n-C14:0) + Phosphate  (periplasm)
   Genes: pgpA or pgpB
   MetaNetX MNXR102561

129. Phospholipase A1 (phosphatidylglycerol, n-C14:0) (periplasm)
   H2O + Phosphatidylglycerol (ditetradecanoyl, n-C14:0) -> 2-Acyl-sn-glycero-3-phosphoglycerol (n-C14:0) + H+ + Tetradecanoate (n-C14:0)  (periplasm)
   Genes: pldA
   MetaNetX MNXR102982

130. Phospholipase A2 (phosphatidylglycerol, n-C14:0) (periplasm)
   H2O + Phosphatidylglycerol (ditetradecanoyl, n-C14:0) -> 1-Acyl-sn-glycero-3-phosphoglycerol (n-C14:0) + H+ + Tetradecanoate (n-C14:0)  (periplasm)
   Genes: pldA
   MetaNetX MNXR103004

131. Lysophospholipase L1 (2-acylglycerophosphoglycerol, n-C14:0) (periplasm)
   1-Acyl-sn-glycero-3-phosphoglycerol (n-C14:0) + H2O -> Glycerophosphoglycerol + H+ + Tetradecanoate (n-C14:0)  (periplasm)
   Genes: tesA
   MetaNetX MNXR101156

132. Glycerophosphodiester phosphodiesterase (Glycerophosphoglycerol), EC 3.1.4.46
   Glycerophosphoglycerol + H2O -> Glycerol 3-phosphate + Glycerol + H+  (periplasm)
   Genes: glpQ
   MetaNetX MNXR100413

133. Cardiolipin synthase (periplasmic, n-C18:0)
   2 Phosphatidylglycerol (dioctadecanoyl, n-C18:0) <-> Cardiolipin (tetraoctadecanoyl, n-C18:0) + Glycerol  (periplasm)
   Genes: clsA or clsB
   MetaNetX MNXR96787

134. Cardiolipin hydrolase (periplasm, n-C18:0)
   Cardiolipin (tetraoctadecanoyl, n-C18:0) + H2O -> H+ + 1,2-dioctadecanoyl-sn-glycerol 3-phosphate + Phosphatidylglycerol (dioctadecanoyl, n-C18:0)  (periplasm)
   MetaNetX MNXR96779

135. Phosphatidate phosphatase (periplasmic, n-C18:0)
   H2O + 1,2-dioctadecanoyl-sn-glycerol 3-phosphate -> 1,2-Diacyl-sn-glycerol (dioctadecanoyl, n-C18:0) + Phosphate  (periplasm)
   Genes: pgpB
   MetaNetX MNXR102354

136. Phospholipase A2 (phosphatidate, n-C18:0) (periplasm), EC 3.1.1.4
   H2O + 1,2-dioctadecanoyl-sn-glycerol 3-phosphate -> 1-octadecanoyl-sn-glycerol 3-phosphate + H+ + Octadecanoate (n-C18:0)  (periplasm)
   Genes: pldA
   MetaNetX MNXR102994

137. Lysophospholipase L1 (2-acylglycerophosphotidate, n-C18:0) (periplasm), EC 3.1.1.5
   1-octadecanoyl-sn-glycerol 3-phosphate + H2O -> Glycerol 3-phosphate + H+ + Octadecanoate (n-C18:0)  (periplasm)
   Genes: tesA
   MetaNetX MNXR101146

138. Phospholipase A1 (phosphatidate, n-C18:0) (periplasm), EC 3.1.1.32
   H2O + 1,2-dioctadecanoyl-sn-glycerol 3-phosphate -> 2-octadecanoyl-sn-glycerol 3-phosphate + Octadecanoate (n-C18:0)  (periplasm)
   Genes: pldA
   MetaNetX MNXR102972

139. Phospholipase A1 (phosphatidylglycerol, n-C18:0) (periplasm)
   H2O + Phosphatidylglycerol (dioctadecanoyl, n-C18:0) -> 2-Acyl-sn-glycero-3-phosphoglycerol (n-C18:0) + H+ + Octadecanoate (n-C18:0)  (periplasm)
   Genes: pldA
   MetaNetX MNXR102986

140. Phospholipase A2 (phosphatidylglycerol, n-C18:0) (periplasm)
   H2O + Phosphatidylglycerol (dioctadecanoyl, n-C18:0) -> 1-Acyl-sn-glycero-3-phosphoglycerol (n-C18:0) + H+ + Octadecanoate (n-C18:0)  (periplasm)
   Genes: pldA
   MetaNetX MNXR103008

141. Lysophospholipase L1 (2-acylglycerophosphoglycerol, n-C18:0) (periplasm)
   1-Acyl-sn-glycero-3-phosphoglycerol (n-C18:0) + H2O -> Glycerophosphoglycerol + H+ + Octadecanoate (n-C18:0)  (periplasm)
   Genes: tesA
   MetaNetX MNXR101160

142. Cardiolipin synthase (periplasmic, n-C18:1)
   2 Phosphatidylglycerol (dioctadec-11-enoyl, n-C18:1) <-> Cardiolipin (tetraoctadec-11-enoyl, n-C18:1) + Glycerol  (periplasm)
   Genes: clsA or clsB
   MetaNetX MNXR96788

143. Cardiolipin hydrolase (periplasm, n-C18:1)
   Cardiolipin (tetraoctadec-11-enoyl, n-C18:1) + H2O -> H+ + 1,2-dioctadec-11-enoyl-sn-glycerol 3-phosphate + Phosphatidylglycerol (dioctadec-11-enoyl, n-C18:1)  (periplasm)
   MetaNetX MNXR96780

144. Phospholipase A1 (phosphatidate, n-C18:1) (periplasm)
   H2O + 1,2-dioctadec-11-enoyl-sn-glycerol 3-phosphate -> 2-octadec-11-enoyl-sn-glycerol 3-phosphate + Octadecenoate (n-C18:1)  (periplasm)
   Genes: pldA
   MetaNetX MNXR102973

145. Phospholipase A2 (phosphatidate, n-C18:1) (periplasm)
   H2O + 1,2-dioctadec-11-enoyl-sn-glycerol 3-phosphate -> 1-octadec-11-enoyl-sn-glycerol 3-phosphate + H+ + Octadecenoate (n-C18:1)  (periplasm)
   Genes: pldA
   MetaNetX MNXR102995

146. Lysophospholipase L1 (2-acylglycerophosphotidate, n-C18:1) (periplasm)
   1-octadec-11-enoyl-sn-glycerol 3-phosphate + H2O -> Glycerol 3-phosphate + H+ + Octadecenoate (n-C18:1)  (periplasm)
   Genes: tesA
   MetaNetX MNXR101147

147. Phosphatidate phosphatase (periplasmic, n-C18:1)
   H2O + 1,2-dioctadec-11-enoyl-sn-glycerol 3-phosphate -> 1,2-Diacyl-sn-glycerol (dioctadec-11-enoyl, n-C18:1) + Phosphate  (periplasm)
   Genes: pgpB
   MetaNetX MNXR102356

148. Phospholipase A1 (phosphatidylglycerol, n-C18:1) (periplasm)
   H2O + Phosphatidylglycerol (dioctadec-11-enoyl, n-C18:1) -> 2-Acyl-sn-glycero-3-phosphoglycerol (n-C18:1) + H+ + Octadecenoate (n-C18:1)  (periplasm)
   Genes: pldA
   MetaNetX MNXR102987

149. Phospholipase A2 (phosphatidylglycerol, n-C18:1) (periplasm)
   H2O + Phosphatidylglycerol (dioctadec-11-enoyl, n-C18:1) -> 1-Acyl-sn-glycero-3-phosphoglycerol (n-C18:1) + H+ + Octadecenoate (n-C18:1)  (periplasm)
   Genes: pldA
   MetaNetX MNXR103009

150. Lysophospholipase L1 (2-acylglycerophosphoglycerol, n-C18:1) (periplasm)
   1-Acyl-sn-glycero-3-phosphoglycerol (n-C18:1) + H2O -> Glycerophosphoglycerol + H+ + Octadecenoate (n-C18:1)  (periplasm)
   Genes: tesA
   MetaNetX MNXR101161

151. Cardiolipin synthase (periplasmic, n-C12:0)
   2 Phosphatidylglycerol (didodecanoyl, n-C12:0) <-> Cardiolipin (tetradodecanoyl, n-C12:0) + Glycerol  (periplasm)
   Genes: clsB or clsA
   MetaNetX MNXR96781

152. Cardiolipin hydrolase (periplasm, n-C12:0)
   Cardiolipin (tetradodecanoyl, n-C12:0) + H2O -> H+ + 1,2-didodecanoyl-sn-glycerol 3-phosphate + Phosphatidylglycerol (didodecanoyl, n-C12:0)  (periplasm)
   MetaNetX MNXR96774

153. Phosphatidate phosphatase (periplasmic, n-C12:0)
   H2O + 1,2-didodecanoyl-sn-glycerol 3-phosphate -> 1,2-Diacyl-sn-glycerol (didodecanoyl, n-C12:0) + Phosphate  (periplasm)
   Genes: pgpB
   MetaNetX MNXR102347

154. Phospholipase A2 (phosphatidate, n-C12:0) (periplasm), EC 3.1.1.4
   H2O + 1,2-didodecanoyl-sn-glycerol 3-phosphate -> 1-dodecanoyl-sn-glycerol 3-phosphate + Dodecanoate (n-C12:0) + H+  (periplasm)
   Genes: pldA
   MetaNetX MNXR102989

155. Lysophospholipase L1 (2-acylglycerophosphotidate, n-C12:0) (periplasm), EC 3.1.1.5
   1-dodecanoyl-sn-glycerol 3-phosphate + H2O -> Dodecanoate (n-C12:0) + Glycerol 3-phosphate + H+  (periplasm)
   Genes: tesA
   MetaNetX MNXR101141

156. Phospholipase A1 (phosphatidate, n-C12:0) (periplasm), EC 3.1.1.32
   H2O + 1,2-didodecanoyl-sn-glycerol 3-phosphate -> 2-dodecanoyl-sn-glycerol 3-phosphate + Dodecanoate (n-C12:0)  (periplasm)
   Genes: pldA
   MetaNetX MNXR102967

157. Phospholipase A1 (phosphatidylglycerol, n-C12:0) (periplasm)
   H2O + Phosphatidylglycerol (didodecanoyl, n-C12:0) -> 2-Acyl-sn-glycero-3-phosphoglycerol (n-C12:0) + Dodecanoate (n-C12:0) + H+  (periplasm)
   Genes: pldA
   MetaNetX MNXR102981

158. Phospholipase A2 (phosphatidylglycerol, n-C12:0) (periplasm)
   H2O + Phosphatidylglycerol (didodecanoyl, n-C12:0) -> 1-Acyl-sn-glycero-3-phosphoglycerol (n-C12:0) + Dodecanoate (n-C12:0) + H+  (periplasm)
   Genes: pldA
   MetaNetX MNXR103003

159. Lysophospholipase L1 (2-acylglycerophosphoglycerol, n-C12:0) (periplasm)
   1-Acyl-sn-glycero-3-phosphoglycerol (n-C12:0) + H2O -> Dodecanoate (n-C12:0) + Glycerophosphoglycerol + H+  (periplasm)
   Genes: tesA
   MetaNetX MNXR101155

160. Cardiolipin synthase (periplasmic, n-C16:0)
   2 Phosphatidylglycerol (dihexadecanoyl, n-C16:0) <-> Cardiolipin (tetrahexadecanoyl, n-C16:0) + Glycerol  (periplasm)
   Genes: clsB or clsA
   MetaNetX MNXR96784

161. Cardiolipin hydrolase (periplasm, n-C16:0)
   Cardiolipin (tetrahexadecanoyl, n-C16:0) + H2O -> H+ + 1,2-dihexadecanoyl-sn-glycerol 3-phosphate + Phosphatidylglycerol (dihexadecanoyl, n-C16:0)  (periplasm)
   MetaNetX MNXR96777

162. Phosphatidate phosphatase (periplasmic, n-C16:0), EC 3.1.3.4
   H2O + 1,2-dihexadecanoyl-sn-glycerol 3-phosphate -> 1,2-Diacyl-sn-glycerol (dihexadecanoyl, n-C16:0) + Phosphate  (periplasm)
   Genes: pgpB
   MetaNetX MNXR102350

163. Phospholipase A2 (phosphatidate, n-C16:0) (periplasm), EC 3.1.1.4
   H2O + 1,2-dihexadecanoyl-sn-glycerol 3-phosphate -> 1-hexadecanoyl-sn-glycerol 3-phosphate + H+ + Hexadecanoate (n-C16:0)  (periplasm)
   Genes: pldA
   MetaNetX MNXR102992

164. Lysophospholipase L1 (2-acylglycerophosphotidate, n-C16:0) (periplasm), EC 3.1.1.5
   1-hexadecanoyl-sn-glycerol 3-phosphate + H2O -> Glycerol 3-phosphate + H+ + Hexadecanoate (n-C16:0)  (periplasm)
   Genes: tesA
   MetaNetX MNXR101144

165. Phospholipase A1 (phosphatidate, n-C16:0) (periplasm), EC 3.1.1.32
   H2O + 1,2-dihexadecanoyl-sn-glycerol 3-phosphate -> 2-hexadecanoyl-sn-glycerol 3-phosphate + Hexadecanoate (n-C16:0)  (periplasm)
   Genes: pldA
   MetaNetX MNXR102970

166. Apolipoprotein N-acyltransferase (phosphatidylglycerol, periplasm)
   Applipoprotein + Phosphatidylglycerol (dihexadecanoyl, n-C16:0) -> 2-Acyl-sn-glycero-3-phosphoglycerol (n-C16:0) + Lipoprotein  (periplasm)
   Genes: lpp and lnt
   MetaNetX MNXR95784

167. Phospholipase A2 (phosphatidylglycerol, n-C16:0) (periplasm)
   H2O + Phosphatidylglycerol (dihexadecanoyl, n-C16:0) -> 1-Acyl-sn-glycero-3-phosphoglycerol (n-C16:0) + H+ + Hexadecanoate (n-C16:0)  (periplasm)
   Genes: pldA
   MetaNetX MNXR103006

168. Lysophospholipase L1 (2-acylglycerophosphoglycerol, n-C16:0) (periplasm)
   1-Acyl-sn-glycero-3-phosphoglycerol (n-C16:0) + H2O -> Glycerophosphoglycerol + H+ + Hexadecanoate (n-C16:0)  (periplasm)
   Genes: tesA
   MetaNetX MNXR101158

169. Phospholipase A1 (phosphatidylglycerol, n-C16:0) (periplasm)
   H2O + Phosphatidylglycerol (dihexadecanoyl, n-C16:0) -> 2-Acyl-sn-glycero-3-phosphoglycerol (n-C16:0) + H+ + Hexadecanoate (n-C16:0)  (periplasm)
   Genes: pldA
   MetaNetX MNXR102984

170. Cardiolipin synthase (periplasmic, n-C16:1)
   2 Phosphatidylglycerol (dihexadec-9-enoyl, n-C16:1) <-> Cardiolipin (tetrahexadec-9-enoyl, n-C16:1) + Glycerol  (periplasm)
   Genes: clsA or clsB
   MetaNetX MNXR96786

171. Cardiolipin hydrolase (periplasm, n-C16:1)
   Cardiolipin (tetrahexadec-9-enoyl, n-C16:1) + H2O -> H+ + 1,2-dihexadec-9-enoyl-sn-glycerol 3-phosphate + Phosphatidylglycerol (dihexadec-9-enoyl, n-C16:1)  (periplasm)
   MetaNetX MNXR96778

172. Phosphatidate phosphatase (periplasmic, n-C16:1)
   H2O + 1,2-dihexadec-9-enoyl-sn-glycerol 3-phosphate -> 1,2-Diacyl-sn-glycerol (dihexadec-9-enoyl, n-C16:1) + Phosphate  (periplasm)
   Genes: pgpB
   MetaNetX MNXR102353

173. Phospholipase A2 (phosphatidate, n-C16:1) (periplasm)
   H2O + 1,2-dihexadec-9-enoyl-sn-glycerol 3-phosphate -> 1-hexadec-9-enoyl-sn-glycerol 3-phosphate + H+ + Hexadecenoate (n-C16:1)  (periplasm)
   Genes: pldA
   MetaNetX MNXR102993

174. Lysophospholipase L1 (2-acylglycerophosphotidate, n-C16:1) (periplasm)
   1-hexadec-9-enoyl-sn-glycerol 3-phosphate + H2O -> Glycerol 3-phosphate + H+ + Hexadecenoate (n-C16:1)  (periplasm)
   Genes: tesA
   MetaNetX MNXR101145

175. Phospholipase A1 (phosphatidate, n-C16:1) (periplasm)
   H2O + 1,2-dihexadec-9-enoyl-sn-glycerol 3-phosphate -> 2-hexadec-9-enoyl-sn-glycerol 3-phosphate + Hexadecenoate (n-C16:1)  (periplasm)
   Genes: pldA
   MetaNetX MNXR102971

176. Phospholipase A1 (phosphatidylglycerol, n-C16:1) (periplasm)
   H2O + Phosphatidylglycerol (dihexadec-9-enoyl, n-C16:1) -> 2-Acyl-sn-glycero-3-phosphoglycerol (n-C16:1) + H+ + Hexadecenoate (n-C16:1)  (periplasm)
   Genes: pldA
   MetaNetX MNXR102985

177. Phospholipase A2 (phosphatidylglycerol, n-C16:1) (periplasm)
   H2O + Phosphatidylglycerol (dihexadec-9-enoyl, n-C16:1) -> 1-Acyl-sn-glycero-3-phosphoglycerol (n-C16:1) + H+ + Hexadecenoate (n-C16:1)  (periplasm)
   Genes: pldA
   MetaNetX MNXR103007

178. Lysophospholipase L1 (2-acylglycerophosphoglycerol, n-C16:1) (periplasm)
   1-Acyl-sn-glycero-3-phosphoglycerol (n-C16:1) + H2O -> Glycerophosphoglycerol + H+ + Hexadecenoate (n-C16:1)  (periplasm)
   Genes: tesA
   MetaNetX MNXR101159

179. Cardiolipin synthase (periplasmic, n-C14:0)
   2 Phosphatidylglycerol (ditetradecanoyl, n-C14:0) <-> Cardiolipin (tetratetradecanoyl, n-C14:0) + Glycerol  (periplasm)
   Genes: clsA or clsB
   MetaNetX MNXR96782

180. Cardiolipin hydrolase (periplasm, n-C14:0)
   Cardiolipin (tetratetradecanoyl, n-C14:0) + H2O -> H+ + 1,2-ditetradecanoyl-sn-glycerol 3-phosphate + Phosphatidylglycerol (ditetradecanoyl, n-C14:0)  (periplasm)
   MetaNetX MNXR96775

181. Phosphatidate phosphatase (periplasmic, n-C14:0)
   H2O + 1,2-ditetradecanoyl-sn-glycerol 3-phosphate -> 1,2-Diacyl-sn-glycerol (ditetradecanoyl, n-C14:0) + Phosphate  (periplasm)
   Genes: pgpB
   MetaNetX MNXR102348

182. Phospholipase A2 (phosphatidate, n-C14:0) (periplasm), EC 3.1.1.4
   H2O + 1,2-ditetradecanoyl-sn-glycerol 3-phosphate -> 1-tetradecanoyl-sn-glycerol 3-phosphate + H+ + Tetradecanoate (n-C14:0)  (periplasm)
   Genes: pldA
   MetaNetX MNXR102990

183. Lysophospholipase L1 (2-acylglycerophosphotidate, n-C14:0) (periplasm), EC 3.1.1.5
   1-tetradecanoyl-sn-glycerol 3-phosphate + H2O -> Glycerol 3-phosphate + H+ + Tetradecanoate (n-C14:0)  (periplasm)
   Genes: tesA
   MetaNetX MNXR101142

184. Phospholipase A1 (phosphatidate, n-C14:0) (periplasm), EC 3.1.1.32
   H2O + 1,2-ditetradecanoyl-sn-glycerol 3-phosphate -> 2-tetradecanoyl-sn-glycerol 3-phosphate + Tetradecanoate (n-C14:0)  (periplasm)
   Genes: pldA
   MetaNetX MNXR102968

185. Cardiolipin synthase (periplasmic, n-C14:1)
   2 Phosphatidylglycerol (ditetradec-7-enoyl, n-C14:1) <-> Cardiolipin (tetratetradec-7-enoyl, n-C14:1) + Glycerol  (periplasm)
   Genes: clsA or clsB
   MetaNetX MNXR96783

186. Cardiolipin hydrolase (periplasm, n-C14:1)
   Cardiolipin (tetratetradec-7-enoyl, n-C14:1) + H2O -> H+ + 1,2-ditetradec-7-enoyl-sn-glycerol 3-phosphate + Phosphatidylglycerol (ditetradec-7-enoyl, n-C14:1)  (periplasm)
   MetaNetX MNXR96776

187. Phosphatidate phosphatase (periplasmic, n-C14:1)
   H2O + 1,2-ditetradec-7-enoyl-sn-glycerol 3-phosphate -> 1,2-Diacyl-sn-glycerol (ditetradec-7-enoyl, n-C14:1) + Phosphate  (periplasm)
   Genes: pgpB
   MetaNetX MNXR102349

188. Phospholipase A2 (phosphatidate, n-C14:1) (periplasm), EC 3.1.1.4
   H2O + 1,2-ditetradec-7-enoyl-sn-glycerol 3-phosphate -> 1-tetradec-7-enoyl-sn-glycerol 3-phosphate + H+ + Tetradecenoate (n-C14:1)  (periplasm)
   Genes: pldA
   MetaNetX MNXR102991

189. Lysophospholipase L1 (2-acylglycerophosphotidate, n-C14:1) (periplasm), EC 3.1.1.5
   1-tetradec-7-enoyl-sn-glycerol 3-phosphate + H2O -> Glycerol 3-phosphate + H+ + Tetradecenoate (n-C14:1)  (periplasm)
   Genes: tesA
   MetaNetX MNXR101143

190. Phospholipase A1 (phosphatidate, n-C14:1) (periplasm), EC 3.1.1.32
   H2O + 1,2-ditetradec-7-enoyl-sn-glycerol 3-phosphate -> 2-tetradec-7-enoyl-sn-glycerol 3-phosphate + Tetradecenoate (n-C14:1)  (periplasm)
   Genes: pldA
   MetaNetX MNXR102969

191. Phospholipase A1 (phosphatidylglycerol, n-C14:1) (periplasm)
   H2O + Phosphatidylglycerol (ditetradec-7-enoyl, n-C14:1) -> 2-Acyl-sn-glycero-3-phosphoglycerol (n-C14:1) + H+ + Tetradecenoate (n-C14:1)  (periplasm)
   Genes: pldA
   MetaNetX MNXR102983

192. Phospholipase A2 (phosphatidylglycerol, n-C14:1) (periplasm)
   H2O + Phosphatidylglycerol (ditetradec-7-enoyl, n-C14:1) -> 1-Acyl-sn-glycero-3-phosphoglycerol (n-C14:1) + H+ + Tetradecenoate (n-C14:1)  (periplasm)
   Genes: pldA
   MetaNetX MNXR103005

193. Lysophospholipase L1 (2-acylglycerophosphoglycerol, n-C14:1) (periplasm)
   1-Acyl-sn-glycero-3-phosphoglycerol (n-C14:1) + H2O -> Glycerophosphoglycerol + H+ + Tetradecenoate (n-C14:1)  (periplasm)
   Genes: tesA
   MetaNetX MNXR101157

194. Phosphatidylglycerol phosphate phosphatase (periplasm, n-C14:1)
   H2O + Phosphatidylglycerophosphate (ditetradec-7-enoyl, n-C14:1) -> Phosphatidylglycerol (ditetradec-7-enoyl, n-C14:1) + Phosphate  (periplasm)
   Genes: pgpA or pgpB
   MetaNetX MNXR102562

195. Phosphatidylglycerol phosphate phosphatase (periplasm, n-C16:0), EC 3.1.3.27
   H2O + Phosphatidylglycerophosphate (dihexadecanoyl, n-C16:0) -> Phosphatidylglycerol (dihexadecanoyl, n-C16:0) + Phosphate  (periplasm)
   Genes: pgpA or pgpB
   MetaNetX MNXR102563

196. Phosphatidylglycerol phosphate phosphatase (periplasm, n-C18:0), EC 3.1.3.27
   H2O + Phosphatidylglycerophosphate (dioctadecanoyl, n-C18:0) -> Phosphatidylglycerol (dioctadecanoyl, n-C18:0) + Phosphate  (periplasm)
   Genes: pgpA or pgpB
   MetaNetX MNXR102566

197. Phospholipase A1 (phosphatidylethanolamine, n-C18:0) (periplasm), EC 3.1.1.32
   H2O + Phosphatidylethanolamine (dioctadecanoyl, n-C18:0) -> 2-Acyl-sn-glycero-3-phosphoethanolamine (n-C18:0) + H+ + Octadecanoate (n-C18:0)  (periplasm)
   Genes: pldA
   MetaNetX MNXR102979

198. Lysophospholipase L2 (2-acylglycerophosphotidate, n-C14:1), EC 3.1.1.5
   2-tetradec-7-enoyl-sn-glycerol 3-phosphate + H2O -> Glycerol 3-phosphate + 2 H+ + Tetradecenoate (n-C14:1)  (cytosol)
   Genes: pldB
   MetaNetX MNXR101164

199. Glycerophosphodiester phosphodiesterase (Glycerophosphoserine), EC 3.1.4.46
   Glycerophosphoserine + H2O -> Glycerol 3-phosphate + H+ + L-Serine  (cytosol)
   Genes: ugpQ
   Rhea 29877, 29875; MetaNetX MNXR100412

200. Aldose reductase (acetol)
   Acetol cytosol + H+ + NADH -> (R)-Propane-1,2-diol + NAD+  (cytosol)
   Genes: gldA
   MetaNetX MNXR95790

201. Phospholipase A2 (phosphatidylethanolamine, n-C14:1) (periplasm)
   H2O + Phosphatidylethanolamine (ditetradec-7-enoyl, n-C14:1) -> 1-Acyl-sn-glycero-3-phosphoethanolamine (n-C14:1) + H+ + Tetradecenoate (n-C14:1)  (periplasm)
   Genes: pldA
   MetaNetX MNXR102998

202. Lysophospholipase L1 (2-acylglycerophosphoethanolamine, n-C14:1) (periplasm)
   1-Acyl-sn-glycero-3-phosphoethanolamine (n-C14:1) + H2O -> Sn-Glycero-3-phosphoethanolamine + H+ + Tetradecenoate (n-C14:1)  (periplasm)
   Genes: tesA
   MetaNetX MNXR101150

203. Glycerophosphodiester phosphodiesterase (Glycerophosphoethanolamine), EC 3.1.4.46, 3.1.4.2
   Sn-Glycero-3-phosphoethanolamine + H2O -> Ethanolamine + Glycerol 3-phosphate + H+  (periplasm)
   Genes: glpQ
   Rhea 29320, 29322; KEGG R01470; MetaNetX MNXR100411

204. Phospholipase A2 (phosphatidylethanolamine, n-C18:1) (periplasm)
   H2O + Phosphatidylethanolamine (dioctadec-11-enoyl, n-C18:1) -> 1-Acyl-sn-glycero-3-phosphoethanolamine (n-C18:1) + H+ + Octadecenoate (n-C18:1)  (periplasm)
   Genes: pldA
   MetaNetX MNXR103002

205. Lysophospholipase L1 (2-acylglycerophosphoethanolamine, n-C18:1) (periplasm)
   1-Acyl-sn-glycero-3-phosphoethanolamine (n-C18:1) + H2O -> Sn-Glycero-3-phosphoethanolamine + H+ + Octadecenoate (n-C18:1)  (periplasm)
   Genes: tesA
   MetaNetX MNXR101154

206. Phospholipase A2 (phosphatidylethanolamine, n-C14:0) (periplasm)
   H2O + Phosphatidylethanolamine (ditetradecanoyl, n-C14:0) -> 1-Acyl-sn-glycero-3-phosphoethanolamine (n-C14:0) + H+ + Tetradecanoate (n-C14:0)  (periplasm)
   Genes: pldA
   MetaNetX MNXR102997

207. Lysophospholipase L1 (2-acylglycerophosphoethanolamine, n-C14:0) (periplasm)
   1-Acyl-sn-glycero-3-phosphoethanolamine (n-C14:0) + H2O -> Sn-Glycero-3-phosphoethanolamine + H+ + Tetradecanoate (n-C14:0)  (periplasm)
   Genes: tesA
   MetaNetX MNXR101149

208. Phospholipase A2 (phosphatidylethanolamine, n-C16:0) (periplasm)
   H2O + Phosphatidylethanolamine (dihexadecanoyl, n-C16:0) -> 1-Acyl-sn-glycero-3-phosphoethanolamine (n-C16:0) + H+ + Hexadecanoate (n-C16:0)  (periplasm)
   Genes: pldA
   MetaNetX MNXR102999

209. Lysophospholipase L1 (2-acylglycerophosphoethanolamine, n-C16:0) (periplasm)
   1-Acyl-sn-glycero-3-phosphoethanolamine (n-C16:0) + H2O -> Sn-Glycero-3-phosphoethanolamine + H+ + Hexadecanoate (n-C16:0)  (periplasm)
   Genes: tesA
   Rhea 40891, 40893; MetaNetX MNXR101151

210. Phosphatidylglycerol phosphate phosphatase (periplasm, n-C14:0), EC 3.1.3.27
   H2O + Phosphatidylglycerophosphate (didodecanoyl, n-C12:0) -> Phosphatidylglycerol (didodecanoyl, n-C12:0) + Phosphate  (periplasm)
   Genes: pgpA or pgpB
   MetaNetX MNXR102560

211. Phosphatidylglycerol phosphate phosphatase (periplasm, n-C18:1), EC 3.1.3.27
   H2O + Phosphatidylglycerophosphate (dioctadec-11-enoyl, n-C18:1) -> Phosphatidylglycerol (dioctadec-11-enoyl, n-C18:1) + Phosphate  (periplasm)
   Genes: pgpA or pgpB
   MetaNetX MNXR102567

212. Lysophospholipase L2 (2-acylglycerophosphoethanolamine, n-C16:0), EC 3.1.1.5
   2-Acyl-sn-glycero-3-phosphoethanolamine (n-C16:0) + H2O -> Sn-Glycero-3-phosphoethanolamine + H+ + Hexadecanoate (n-C16:0)  (cytosol)
   Genes: pldB
   MetaNetX MNXR101186

213. 2-acyl-glycerophospho-ethanolamine acyltransferase (n-C16:0), EC 2.3.1.40
   2-Acyl-sn-glycero-3-phosphoethanolamine (n-C16:0) + ATP + Hexadecanoate (n-C16:0) -> AMP + Phosphatidylethanolamine (dihexadecanoyl, n-C16:0) + Diphosphate  (cytosol)
   Genes: aas
   MetaNetX MNXR94760

214. 2-acyl-glycerophospho-glycerol acyltransferase (n-C16:0)
   2-Acyl-sn-glycero-3-phosphoglycerol (n-C16:0) + ATP + Hexadecanoate (n-C16:0) -> AMP + Phosphatidylglycerol (dihexadecanoyl, n-C16:0) + Diphosphate  (cytosol)
   Genes: aas
   MetaNetX MNXR94774

215. Lysophospholipase L2 (2-acylglycerophosphoglycerol, n-C14:0)
   2-Acyl-sn-glycero-3-phosphoglycerol (n-C14:0) + H2O -> Glycerophosphoglycerol + H+ + Tetradecanoate (n-C14:0)  (cytosol)
   Genes: pldB
   MetaNetX MNXR101191

216. Lysophospholipase L2 (2-acylglycerophosphoglycerol, n-C16:0)
   2-Acyl-sn-glycero-3-phosphoglycerol (n-C16:0) + H2O -> Glycerophosphoglycerol + H+ + Hexadecanoate (n-C16:0)  (cytosol)
   Genes: pldB
   MetaNetX MNXR101193

217. Lysophospholipase L2 (2-acylglycerophosphoglycerol, n-C12:0)
   2-Acyl-sn-glycero-3-phosphoglycerol (n-C12:0) + H2O -> Dodecanoate (n-C12:0) + Glycerophosphoglycerol + H+  (cytosol)
   Genes: pldB
   MetaNetX MNXR101190

218. 2-acyl-glycerophospho-ethanolamine acyltransferase (n-C12:0)
   2-Acyl-sn-glycero-3-phosphoethanolamine (n-C12:0) + ATP + Dodecanoate (n-C12:0) -> AMP + Phosphatidylethanolamine (didodecanoyl, n-C12:0) + Diphosphate  (cytosol)
   Genes: aas
   MetaNetX MNXR94757

219. 2-acyl-glycerophospho-glycerol acyltransferase (n-C12:0)
   2-Acyl-sn-glycero-3-phosphoglycerol (n-C12:0) + ATP + Dodecanoate (n-C12:0) -> AMP + Phosphatidylglycerol (didodecanoyl, n-C12:0) + Diphosphate  (cytosol)
   Genes: aas
   MetaNetX MNXR94771

220. Phosphatidylglycerol phosphate phosphatase (periplasm, n-C16:1), EC 3.1.3.27
   H2O + Phosphatidylglycerophosphate (dihexadec-9-enoyl, n-C16:1) -> Phosphatidylglycerol (dihexadec-9-enoyl, n-C16:1) + Phosphate  (periplasm)
   Genes: pgpA or pgpB
   MetaNetX MNXR102565

221. Phospholipase A1 (phosphatidylethanolamine, n-C14:1) (periplasm)
   H2O + Phosphatidylethanolamine (ditetradec-7-enoyl, n-C14:1) -> 2-Acyl-sn-glycero-3-phosphoethanolamine (n-C14:1) + H+ + Tetradecenoate (n-C14:1)  (periplasm)
   Genes: pldA
   MetaNetX MNXR102976

222. Lysophospholipase L2 (2-acylglycerophosphoethanolamine, n-C12:0)
   2-Acyl-sn-glycero-3-phosphoethanolamine (n-C12:0) + H2O -> Dodecanoate (n-C12:0) + Sn-Glycero-3-phosphoethanolamine + H+  (cytosol)
   Genes: pldB
   MetaNetX MNXR101183

223. Phospholipase A2 (phosphatidylethanolamine, n-C12:0) (periplasm)
   H2O + Phosphatidylethanolamine (didodecanoyl, n-C12:0) -> 1-Acyl-sn-glycero-3-phosphoethanolamine (n-C12:0) + Dodecanoate (n-C12:0) + H+  (periplasm)
   Genes: pldA
   MetaNetX MNXR102996

224. Lysophospholipase L1 (2-acylglycerophosphoethanolamine, n-C12:0) (periplasm)
   1-Acyl-sn-glycero-3-phosphoethanolamine (n-C12:0) + H2O -> Dodecanoate (n-C12:0) + Sn-Glycero-3-phosphoethanolamine + H+  (periplasm)
   Genes: tesA
   MetaNetX MNXR101148

225. Lysophospholipase L2 (2-acylglycerophosphotidate, n-C12:0), EC 3.1.1.5
   2-dodecanoyl-sn-glycerol 3-phosphate + H2O -> Dodecanoate (n-C12:0) + Glycerol 3-phosphate + 2 H+  (cytosol)
   Genes: pldB
   MetaNetX MNXR101162

226. Phospholipase A2 (phosphatidylethanolamine, n-C16:1) (periplasm)
   H2O + Phosphatidylethanolamine (dihexadec-9enoyl, n-C16:1) -> 1-Acyl-sn-glycero-3-phosphoethanolamine (n-C16:1) + H+ + Hexadecenoate (n-C16:1)  (periplasm)
   Genes: pldA
   MetaNetX MNXR103000

227. Lysophospholipase L1 (2-acylglycerophosphoethanolamine, n-C16:1) (periplasm)
   1-Acyl-sn-glycero-3-phosphoethanolamine (n-C16:1) + H2O -> Sn-Glycero-3-phosphoethanolamine + H+ + Hexadecenoate (n-C16:1)  (periplasm)
   Genes: tesA
   MetaNetX MNXR101152

228. Phospholipase A2 (phosphatidylethanolamine, n-C18:0) (periplasm)
   H2O + Phosphatidylethanolamine (dioctadecanoyl, n-C18:0) -> 1-Acyl-sn-glycero-3-phosphoethanolamine (n-C18:0) + H+ + Octadecanoate (n-C18:0)  (periplasm)
   Genes: pldA
   MetaNetX MNXR143296

229. Lysophospholipase L1 (2-acylglycerophosphoethanolamine, n-C18:0) (periplasm)
   1-Acyl-sn-glycero-3-phosphoethanolamine (n-C18:0) + H2O -> Sn-Glycero-3-phosphoethanolamine + H+ + Octadecanoate (n-C18:0)  (periplasm)
   Genes: tesA
   MetaNetX MNXR143196

230. Lysophospholipase L2 (2-acylglycerophosphotidate, n-C14:0), EC 3.1.1.5
   2-tetradecanoyl-sn-glycerol 3-phosphate + H2O -> Glycerol 3-phosphate + 2 H+ + Tetradecanoate (n-C14:0)  (cytosol)
   Genes: pldB
   MetaNetX MNXR101163

231. Lysophospholipase L2 (2-acylglycerophosphotidate, n-C16:0), EC 3.1.1.5
   2-hexadecanoyl-sn-glycerol 3-phosphate + H2O -> Glycerol 3-phosphate + 2 H+ + Hexadecanoate (n-C16:0)  (cytosol)
   Genes: pldB
   MetaNetX MNXR101165

232. Lysophospholipase L2 (2-acylglycerophosphotidate, n-C16:1)
   2-hexadec-9-enoyl-sn-glycerol 3-phosphate + H2O -> Glycerol 3-phosphate + 2 H+ + Hexadecenoate (n-C16:1)  (cytosol)
   Genes: pldB
   MetaNetX MNXR101166

233. Lysophospholipase L2 (2-acylglycerophosphotidate, n-C18:0), EC 3.1.1.5
   2-octadecanoyl-sn-glycerol 3-phosphate + H2O -> Glycerol 3-phosphate + 2 H+ + Octadecanoate (n-C18:0)  (cytosol)
   Genes: pldB
   MetaNetX MNXR101167

234. Lysophospholipase L2 (2-acylglycerophosphotidate, n-C18:1)
   2-octadec-11-enoyl-sn-glycerol 3-phosphate + H2O -> Glycerol 3-phosphate + 2 H+ + Octadecenoate (n-C18:1)  (cytosol)
   Genes: pldB
   MetaNetX MNXR101168

235. Acyl-(acyl carrier protein):phosphate acyltransferase (C14:0)
   H+ + Myristoyl-ACP (n-C14:0ACP) + Phosphate -> Acyl carrier protein + Tetradecanoyl-phosphate (n-C14:0)  (cytosol)
   Genes: acpP and plsX
   MetaNetX MNXR95396

236. Acylphosphatase (C14:0)
   H2O + Tetradecanoyl-phosphate (n-C14:0) -> 2 H+ + Phosphate + Tetradecanoate (n-C14:0)  (cytosol)
   Genes: yccX
   MetaNetX MNXR95877

237. Acyl-(acyl carrier protein):phosphate acyltransferase (C14:1)
   H+ + Phosphate + Cis-tetradec-7-enoyl-[acyl-carrier protein] (n-C14:1) -> Acyl carrier protein + Tetradecanoyl-phosphate (n-C14:1)  (cytosol)
   Genes: acpP and plsX
   MetaNetX MNXR95397

238. Acylphosphatase (C14:1)
   H2O + Tetradecanoyl-phosphate (n-C14:1) -> 2 H+ + Phosphate + Tetradecenoate (n-C14:1)  (cytosol)
   Genes: yccX
   MetaNetX MNXR95878

239. Acyl-(acyl carrier protein):phosphate acyltransferase (C16:1)
   H+ + Cis-hexadec-9-enoyl-[acyl-carrier protein] (n-C16:1) + Phosphate -> Acyl carrier protein + Hexadecanoyl-phosphate (n-C16:1)  (cytosol)
   Genes: acpP and plsX
   MetaNetX MNXR95399

240. Acylphosphatase (C16:1)
   H2O + Hexadecanoyl-phosphate (n-C16:1) -> 2 H+ + Hexadecenoate (n-C16:1) + Phosphate  (cytosol)
   Genes: yccX
   MetaNetX MNXR95880

241. Acyl-(acyl carrier protein):phosphate acyltransferase (C18:0)
   H+ + Octadecanoyl-ACP (n-C18:0ACP) + Phosphate -> Acyl carrier protein + Octadecanoyl-phosphate (n-C18:0)  (cytosol)
   Genes: acpP and plsX
   MetaNetX MNXR95400

242. Acylphosphatase (C18:0)
   H2O + Octadecanoyl-phosphate (n-C18:0) -> 2 H+ + Octadecanoate (n-C18:0) + Phosphate  (cytosol)
   Genes: yccX
   MetaNetX MNXR95881

243. Acyl-(acyl carrier protein):phosphate acyltransferase (C12:0)
   Dodecanoyl-ACP (n-C12:0ACP) + H+ + Phosphate -> Acyl carrier protein + Dodecanoly-phosphate (n-C12:0)  (cytosol)
   Genes: acpP and plsX
   MetaNetX MNXR95395

244. Acylphosphatase (C12:0)
   Dodecanoly-phosphate (n-C12:0) + H2O -> Dodecanoate (n-C12:0) + 2 H+ + Phosphate  (cytosol)
   Genes: yccX
   MetaNetX MNXR95876

245. Acyl-(acyl carrier protein):phosphate acyltransferase (C16:0)
   H+ + Palmitoyl-ACP (n-C16:0ACP) + Phosphate -> Acyl carrier protein + Hexadecanoyl-phosphate (n-C16:0)  (cytosol)
   Genes: acpP and plsX
   MetaNetX MNXR95398

246. Acylphosphatase (C16:0)
   H2O + Hexadecanoyl-phosphate (n-C16:0) -> 2 H+ + Hexadecanoate (n-C16:0) + Phosphate  (cytosol)
   Genes: yccX
   MetaNetX MNXR95879

247. Acyl-(acyl carrier protein):phosphate acyltransferase (C18:1)
   H+ + Cis-octadec-11-enoyl-[acyl-carrier protein] (n-C18:1) + Phosphate -> Acyl carrier protein + Octadecanoyl-phosphate (n-C18:1)  (cytosol)
   Genes: acpP and plsX
   MetaNetX MNXR95401

248. Acylphosphatase (C18:1)
   H2O + Octadecanoyl-phosphate (n-C18:1) -> 2 H+ + Octadecenoate (n-C18:1) + Phosphate  (cytosol)
   Genes: yccX
   MetaNetX MNXR95882

Subsystem: Glycerophospholipid metabolism